One subsystem of Pantoea.dispersa_15_model (LanCong07/maize), a genome-scale metabolic model of Pantoea dispersa: 8 reactions and 1 gene.
The model file names no subsystems; reactions are grouped by the subsystem or pathway that their identifiers have in BiGG, VMH, KEGG or MetaCyc, so a group may be only a fragment of its pathway.

1. Murein polymerizing transglycosylase
   2 Undecaprenyl-diphospho-N-acetylmuramoyl-(N-acetylglucosamine)-L-ala-D-glu-meso-2,6-diaminopimeloyl-D-ala-D-ala [cytosol] -> 2 H+ [cytosol] + Two linked disacharide pentapeptide murein units (uncrosslinked, middle of chain) [periplasm] + 2 Undecaprenyl diphosphate [cytosol]
   Genes: bin4_SPAdes_re_assembly_contigs_fa_46

2. Murein crosslinking transpeptidase 1A:(A2pm->D-ala) (periplasm)
   Two linked disacharide pentapeptide murein units (uncrosslinked, middle of chain) -> D-Alanine + Two disacharide linked murein units, pentapeptide crosslinked tetrapeptide (A2pm->D-ala) (middle of chain)  (periplasm)
   Genes: bin4_SPAdes_re_assembly_contigs_fa_46

3. Murein L,D-carboxypeptidase (murein5px4p) (periplasm), EC 3.4.17.13
   H2O + Two disacharide linked murein units, pentapeptide crosslinked tetrapeptide (A2pm->D-ala) (middle of chain) -> D-Alanyl-D-alanine + Two disacharide linked murein units, tripeptide crosslinked tetrapeptide (A2pm->D-ala) (middle of chain)  (periplasm)

4. Murein crosslinking transpeptidase 1B:(A2pm->A2pm) (periplasm)
   Two linked disacharide pentapeptide murein units (uncrosslinked, middle of chain) -> D-Alanyl-D-alanine + Two disacharide linked murein units, pentapeptide corsslinked tripeptide (A2pm->A2pm) (middle of chain)  (periplasm)
   Genes: bin4_SPAdes_re_assembly_contigs_fa_46

5. Murein L,D-carboxypeptidase (murein5px3p) (periplasm), EC 3.4.17.13
   H2O + Two disacharide linked murein units, pentapeptide corsslinked tripeptide (A2pm->A2pm) (middle of chain) -> D-Alanyl-D-alanine + Two disacharide linked murein units, tripeptide crosslinked tripeptide (A2pm->A2pm) (middle of chain)  (periplasm)

6. Murein polymerizing transglycosylase 2 (three linked units)
   Two linked disacharide pentapeptide murein units (uncrosslinked, middle of chain) [periplasm] + Undecaprenyl-diphospho-N-acetylmuramoyl-(N-acetylglucosamine)-L-ala-D-glu-meso-2,6-diaminopimeloyl-D-ala-D-ala [cytosol] -> H+ [cytosol] + Three linked disacharide pentapeptide murein units (uncrosslinked, middle of chain) [periplasm] + Undecaprenyl diphosphate [cytosol]
   Genes: bin4_SPAdes_re_assembly_contigs_fa_46

7. Murein crosslinking transpeptidase 1A:(A2pm->D-ala) (periplasm)
   Three linked disacharide pentapeptide murein units (uncrosslinked, middle of chain) -> 2 D-Alanine + Three disacharide linked murein units (pentapeptide crosslinked tetrapeptide (A2pm->D-ala) tetrapeptide corsslinked tetrapeptide (A2pm->D-ala)) (middle of chain)  (periplasm)
   Genes: bin4_SPAdes_re_assembly_contigs_fa_46

8. Murein D,D-carboxypeptidase (murein5px4px4p) (periplasm), EC 3.4.16.4
   H2O + Three disacharide linked murein units (pentapeptide crosslinked tetrapeptide (A2pm->D-ala) tetrapeptide corsslinked tetrapeptide (A2pm->D-ala)) (middle of chain) -> D-Alanine + Three disacharide linked murein units (tetrapeptide crosslinked tetrapeptide (A2pm->D-ala) & tetrapeptide corsslinked tetrapeptide (A2pm->D-ala)) (middle of chain)  (periplasm)

Subsystem: Murein Biosynthesis